Model Exported from COBRA Toolbox (hongzhonglu/yeast_GEM_multi_omics_analysis): Alternate carbon metabolism
Organism: Saccharomyces cerevisiae S288C
10 reactions and 3 genes.

1. S-formylglutathione hydralase (r_0987)
   H2O + S-formylglutathione -> formate + glutathione + H+  (cytoplasm)
   Genes: YJL068C
   Note: rxnDirection curated (PR #227)

2. Fatty aldehyde dehydrogenase HFD1 (EC 1.2.1.3) (r_4303)
   H2O + NAD + trans-3-Chloroallyl aldehyde <-> 2 H+ + NADH + trans-3-Chloroacrylic acid  (cytoplasm)
   Genes: HFD1 [YMR110C]
   Note: added after new annotation (PR #142) | model.S(942,3664) curated (PR #222) | model.S(947,3664) curated (PR #222)

3. Fatty aldehyde dehydrogenase HFD1 (EC 1.2.1.3) (r_4304)
   H2O + NAD + cis-3-Chloroallyl aldehyde <-> 2 H+ + NADH + cis-3-Chloroacrylic acid  (cytoplasm)
   Genes: HFD1 [YMR110C]
   Note: added after new annotation (PR #142) | model.S(942,3665) curated (PR #222) | model.S(947,3665) curated (PR #222)

4. Chloroacetaldehyde:NAD+ oxidoreductase (r_4305)
   H2O + NAD + Chloroacetaldehyde <-> 2 H+ + NADH + Chloroacetic acid  (cytoplasm)
   Genes: HFD1 [YMR110C]
   Note: added after new annotation (PR #142) | model.S(601,3666) curated (PR #222)

5. Aldehyde:NAD+ oxidoreductase (r_4306)
   H2O + NAD + Perillyl aldehyde <-> 2 H+ + NADH + Perillic acid  (cytoplasm)
   Genes: HFD1 [YMR110C]
   Note: added after new annotation (PR #142) | model.S(601,3667) curated (PR #222)

6. beta-glucosidase (methyl-alpha-D-glucoside) (r_4390)
   H2O + methyl alpha-D-glucopyranoside <-> D-glucose + methanol  (cytoplasm)

7. arabinose reductase (D-arabinose) (r_4491)
   D-arabinose + H+ + NADPH -> NADP(+) + D-arabinitol  (cytoplasm)
   Note: added after the Biolog update (PR #149); D-arabinose_C Source

8. D-arabinose 1-dehydrogenase (NADP) (r_0321)
   D-arabinose + NADP(+) -> D-arabinono-1,4-lactone + H+ + NADPH  (cytoplasm)
   Genes: ARA1 [YBR149W]

9. Carboxylic ester hydrolases (r_4569)
   acetate + H+ + Hydroquinone -> H2O + 4-hydroxyphenyl acetate  (cytoplasm)
   Note: metabolites observed in metabolomics data (PR #156)

10. 3-oxopropanoate carboxy-lyase (r_4575)
   H+ + 3-oxopropanoate -> acetaldehyde + CO2  (cytoplasm)
   Note: metabolites observed in metabolomics data (PR #156)